Selenocompound metabolism in Eubacterium rectale DSM 17629
Subsystem of Path2Models BMID000000142384, a genome-scale metabolic model of Eubacterium rectale DSM 17629. It holds 7 reactions and 7 genes.
The model assigns no subsystems; reactions are grouped by the KEGG pathway of their KEGG reaction, so a group may be only a fragment of its pathway. Arrows are two-way because the pipeline did not curate directions.

1. Hydrogen selenide:NADP+ oxidoreductase (MNXR15372_i), EC 1.8.1.2, 1.8.1.9
   2 H(+) + 3 H2O + 3 NADP(+) + hydrogen selenide <-> 5 H(+) + selenous acid + 3 NADPH  (intracellular)
   Genes: EUR_19500 or EUR_21130

2. ATP:selenide, water phosphotransferase (MNXR4805_i), EC 2.7.9.3
   H2O + ATP + hydrogen selenide <-> H(+) + selenophosphate + AMP + phosphate  (intracellular)
   Genes: EUR_06010

3. ATP:selenate adenylyltransferase (MNXR55908_i), EC 2.7.7.4
   2 H(+) + selenic acid + ATP <-> 2 H(+) + diphosphate(3-) + adenosine 5'-phosphoselenate  (intracellular)
   Genes: EUR_26620

4. Selenomethionine:tRNAMet ligase (AMP-forming) (MNXR59708_i), EC 6.1.1.10
   diphosphate(3-) + AMP + Sem-tRNA(Met) <-> L-selenomethionine + ATP + tRNA(Met)  (intracellular)
   Genes: EUR_30230

5. 5-methyltetrahydropteroyltri-L-glutamate:L-selenohomocysteine Se-methyltransferase (MNXR61122_i), EC 2.1.1.13, 2.1.1.14
   5 H(+) + L-selenomethionine + tetrahydropteroyltri-L-glutamate(4-) <-> 5 H(+) + selenohomocysteine + 5-methyltetrahydropteroyltri-L-glutamate(4-)  (intracellular)
   Genes: EUR_10190

6. Selenocystathionine L-homocysteine-lyase (deaminating) (MNXR15847_i), EC 4.4.1.8
   2 H(+) + NH4(+) + pyruvate + selenohomocysteine <-> 2 H(+) + L-selenocystathionine + H2O  (intracellular)
   Genes: EUR_27950

7. methaneselenol:NADP+ oxidoreductase (MNXR61128_i), EC 1.8.1.9
   2 H2O + 2 NADP(+) + methylselenol <-> 2 H(+) + Methylselenic acid + 2 NADPH  (intracellular)
   Genes: EUR_19500 or EUR_21130

Genes: EUR_19500, EUR_21130, EUR_06010, EUR_30230, EUR_26620, EUR_27950, EUR_10190